# Cardiolipin Biosynthesis CL(13:0/14:0/i-15:0/19:0) (SMP0666442)

Organism: Rattus norvegicus
Category: Metabolite Pathway / Metabolic
Propagated by homology from SMP0225754

## Description
Cardiolipin (CL) is an important component of the inner mitochondrial membrane where it constitutes about 20% of the total lipid composition. It is essential for the optimal function of numerous enzymes that are involved in mitochondrial energy metabolism (Wikipedia). Cardiolipin biosynthesis occurs mainly in the mitochondria, but there also exists an alternative synthesis route for CDP-diacylglycerol that takes place in the endoplasmic reticulum. This second route may supplement this pathway. All membrane-localized enzymes are coloured dark green in the image. First, dihydroxyacetone phosphate (or glycerone phosphate) from glycolysis is used by the cytosolic enzyme glycerol-3-phosphate dehydrogenase [NAD(+)] to synthesize sn-glycerol 3-phosphate. Second, the mitochondrial outer membrane enzyme glycerol-3-phosphate acyltransferase esterifies an acyl-group to the sn-1 position of sn-glycerol 3-phosphate to form 1-acyl-sn-glycerol 3-phosphate (lysophosphatidic acid or LPA). Third, the enzyme 1-acyl-sn-glycerol-3-phosphate acyltransferase converts LPA into phosphatidic acid (PA or 1,2-diacyl-sn-glycerol 3-phosphate) by esterifying an acyl-group to the sn-2 position of the glycerol backbone. PA is then transferred to the inner mitochondrial membrane to continue cardiolipin synthesis. Fourth, magnesium-dependent phosphatidate cytidylyltransferase catalyzes the conversion of PA into CDP-diacylglycerol. Fifth, CDP-diacylglycerol--glycerol-3-phosphate 3-phosphatidyltransferase synthesizes phosphatidylglycerophosphate (PGP). Sixth, phosphatidylglycerophosphatase and protein-tyrosine phosphatase dephosphorylates PGP to form phosphatidylglycerol (PG). Last, cardiolipin synthase catalyzes the synthesis of cardiolipin by transferring a phosphatidyl group from a second CDP-diacylglycerol to PG. It requires a divalent metal cation cofactor.

## References
PMID 15057822, PMID 22673903, PMID 15489334, PMID 15632090